One subsystem of SRR9220741.asm1 (Gibbons-Lab/2021_microbiome_course_data), a genome-scale metabolic model of an organism or community that the file does not name: 4 reactions and 3 genes.
The model file names no subsystems; reactions are grouped by the subsystem or pathway that their identifiers have in BiGG, VMH, KEGG or MetaCyc, so a group may be only a fragment of its pathway.

1. CELLBpts_2
   Cellobiose [extracellular space] + 2 H+ [cytosol] + Phosphoenolpyruvate [cytosol] => Cellobiose 6 phosphate C12H21O14P [cytosol] + Pyruvate [cytosol]
   Genes: k141_21_8

2. FUCpts
   L-fuculose [extracellular space] + Phosphoenolpyruvate [cytosol] => L-Fuculose 1-phosphate [cytosol] + Pyruvate [cytosol]

3. GLCADpts
   Alpha D-glucose [extracellular space] + Phosphoenolpyruvate [cytosol] => Alpha-D-glucose 6 phosphate [cytosol] + Pyruvate [cytosol]
   Genes: k141_25_425

4. D-sorbitol transport via PEP:Pyr PTS
   Phosphoenolpyruvate [cytosol] + D-Sorbitol [extracellular space] => Pyruvate [cytosol] + D-Sorbitol 6-phosphate [cytosol]
   Genes: k141_25_226

Genes: k141_21_8, k141_25_425, k141_25_226

Subsystem: PEP-dependent transporter